One subsystem of 2702.178 (emmamglass/bacterialvaginosis_interactions), a genome-scale metabolic model of Gardnerella vaginalis: 4 reactions and 4 genes.
The model file names no subsystems; reactions are grouped by the subsystem or pathway that their identifiers have in BiGG, VMH, KEGG or MetaCyc, so a group may be only a fragment of its pathway.
Gene identifiers with a prefix, such as gvg:HMPREF0421_20633, appear to be sequence matches in KEGG and can belong to other species.

1. Pyruvate Formate Lyase, EC 2.3.1.54
   CoA + Pyruvate <=> Acetyl-CoA + Formate  (cytosol)
   Genes: gvg:HMPREF0421_20633

2. NTP:pyruvate O2-phosphotransferase, EC 2.7.1.40
   NTP + Pyruvate <=> NDP + Phosphoenolpyruvate + H+  (cytosol)
   Genes: gvh:HMPREF9231_0596

3. Phosphoenolpyruvate Carboxylase, EC 4.1.1.31
   H2O + CO2 + Phosphoenolpyruvate <=> Phosphate + Oxaloacetate + H+  (cytosol)
   Genes: gvg:HMPREF0421_20155

4. Glyoxalase Ii, EC 3.1.2.6
   (R)-S-Lactoylglutathione + H2O <=> GSH + D-Lactate + H+  (cytosol)
   Genes: hde:HDEF_2129

Genes: gvg:HMPREF0421_20633, gvh:HMPREF9231_0596, hde:HDEF_2129, gvg:HMPREF0421_20155

Subsystem: Pyruvate metabolism